One subsystem of filtered-Reactions.tbl (DriesClose/Validation-PaRMMoSaHN), a genome-scale metabolic model of an organism or community that the file does not name: 5 reactions and 2 genes.

reaction | equation | compartment | EC | gene rule | PMID
alpha-D-Glucose 1-phosphate 1,6-phosphomutase | Glucose-1-phosphate <-> D-glucose-6-phosphate | cytosol | 5.4.2.2, 2.7.5.1 | BPNJPA_01295 | -
D-Ribose 1,5-phosphomutase | Ribose 1-phosphate <-> ribose-5-phosphate | cytosol | 5.4.2.7, 2.7.5.6 | BPNJPA_00425 or BPNJPA_01295 | -
alpha-D-Hexose 1-phosphate 1,6-phosphomutase | alpha-D-Hexose 1-phosphate <-> alpha-D-Hexose 6-phosphate | cytosol | 5.4.2.2, 2.7.5.1 | BPNJPA_01295 | -
alpha-D-glucose 1,6-phosphomutase | Glucose-1-phosphate <-> beta-D-Glucose 6-phosphate | cytosol | 5.4.2.2, 2.7.5.1 | BPNJPA_01295 | -
D-Ribose 1,5-phosphomutase | Ribose 1-phosphate <-> alpha-D-Ribose 5-phosphate | cytosol | 5.4.2.7, 2.7.5.6 | BPNJPA_00425 or BPNJPA_01295 | -

Genes: BPNJPA_01295, BPNJPA_00425

Subsystem: UDP-alpha-D-glucose biosynthesis I